Pathway: Novobiocin biosynthesis - Faecalibacterium duncaniae JCM 31915
KEGG pathway fdu00401
Organism: Faecalibacterium duncaniae JCM 31915 (Prokaryotes > Bacteria > Clostridia > Faecalibacterium)
Projected from a reference pathway through KEGG orthologs, so not all of it need apply to this organism.
Class: Metabolism > Biosynthesis of other secondary metabolites

## Reactions
- L-Tyrosine <=> 3-(4-Hydroxyphenyl)pyruvate. L-Tyrosine + 2-Oxoglutarate <=> 3-(4-Hydroxyphenyl)pyruvate + L-Glutamate (R00734, EC 2.6.1.1, 2.6.1.9). Catalysed by histidinol-phosphate aminotransferase: GXM22_02180; aspartate aminotransferase: GXM22_01260.
- Prephenate => 3-(4-Hydroxyphenyl)pyruvate. Prephenate + NAD+ <=> 3-(4-Hydroxyphenyl)pyruvate + CO2 + NADH + H+ (R01728, EC 1.3.1.12). Catalysed by prephenate dehydrogenase: GXM22_01010.
